One subsystem of Path2Models BMID000000141052, a genome-scale metabolic model of Escherichia coli (strain ATCC 55124 / KO11): 8 reactions and 16 genes.
The model assigns no subsystems; reactions are grouped by the KEGG pathway of their KEGG reaction, so a group may be only a fragment of its pathway. Arrows are two-way because the pipeline did not curate directions.

1. acetyl-CoA:phosphate acetyltransferase, EC 2.3.1.8
   CoA + acetyl phosphate(2-) ⇌ acetyl-CoA(4-) + phosphate  (intracellular)
   Genes: EKO11_1468 or EKO11_1280 or MetaCyc_GI1Q_1306_MONOMER or MetaCyc_GI1Q_1501_MONOMER

2. 3-Sulfo-L-alanine carboxy-lyase (taurine-forming), EC 4.1.1.-, 4.1.1.15, 4.1.1.29
   H(+) + L-cysteate(1-) ⇌ CO(2) + taurine  (intracellular)
   Genes: EKO11_0222 or EKO11_2326

3. Taurine, 2-oxoglutarate:O2 oxidoreductase (sulfite-forming), EC 1.14.11.17
   CO(2) + ammonioacetaldehyde + succinate(2-) + HSO(3)(-) ⇌ 2-oxoglutarate + taurine + dioxygen  (intracellular)
   Genes: EKO11_3477 or MetaCyc_GI1Q_3543_MONOMER

4. L-glutamate:NAD+ oxidoreductase (deaminating), EC 1.4.1.2, 1.4.1.3, 1.4.1.4
   H2O + NAD(+) + L-glutamate ⇌ H(+) + NADH(2-) + NH4(+) + 2-oxoglutarate  (intracellular)
   Genes: EKO11_2014 or EKO11_0505 or EKO11_0506

5. L-Alanine:NAD+ oxidoreductase (deaminating), EC 1.4.1.1
   H2O + L-alanine zwitterion + NAD(+) ⇌ H(+) + NADH(2-) + NH4(+) + pyruvate  (intracellular)
   Genes: EKO11_1475

6. (5-L-glutamyl)-peptide:taurine 5-glutamyltransferase, EC 2.3.2.2
   taurine + (5-L-Glutamyl)-peptide ⇌ a peptide + 5-Glutamyl-taurine  (intracellular)
   Genes: EKO11_0296

7. 3-Sulfino-L-alanine carboxy-lyase, EC 4.1.1.15, 4.1.1.29
   H(+) + 3-sulfino-L-alanine ⇌ CO(2) + hypotaurine zwitterion  (intracellular)
   Genes: EKO11_0222 or EKO11_2326

8. ATP:acetate phosphotransferase, EC 2.7.2.1, 2.7.2.15
   acetyl phosphate(2-) + ADP ⇌ acetate + ATP  (intracellular)
   Genes: EKO11_1469 or MetaCyc_GI1Q_614_MONOMER or MetaCyc_GI1Q_1502_MONOMER

Genes: EKO11_3477, MetaCyc_GI1Q_3543_MONOMER, EKO11_1468, EKO11_1280, MetaCyc_GI1Q_1306_MONOMER, MetaCyc_GI1Q_1501_MONOMER, EKO11_0222, EKO11_2326, EKO11_0296, EKO11_1469, MetaCyc_GI1Q_614_MONOMER, MetaCyc_GI1Q_1502_MONOMER, EKO11_2014, EKO11_0505, EKO11_0506, EKO11_1475

Subsystem: Taurine and hypotaurine metabolism